One subsystem of Path2Models BMID000000142617, a genome-scale metabolic model of Roseburia intestinalis M50/1: 7 reactions and 9 genes.
The model assigns no subsystems; reactions are grouped by the KEGG pathway of their KEGG reaction, so a group may be only a fragment of its pathway. Arrows are two-way because the pipeline did not curate directions.

- H(+) + beta-D-glucose 6-phosphate(2-) + ADP <-> ATP + D-glucopyranose in the intracellular. ATP:D-glucose 6-phosphotransferase (EC 2.7.1.1, 2.7.1.2), encoded by ROI_01310 or ROI_01400 or ROI_25600.
- H2O + 1D-myo-inositol 3-phosphate(2-) <-> myo-inositol + phosphate in the intracellular. 1D-myo-Inositol 3-phosphate phosphohydrolase (EC 3.1.3.25), encoded by ROI_37690.
- H(+) + dTDP-4-dehydro-6-deoxy-L-mannose(2-) + NADPH <-> NADP(+) + dTDP-6-deoxy-beta-L-mannose in the intracellular. dTDP-6-deoxy-L-talose:NADP+ 4-oxidoreductase (EC 1.1.1.133, 1.1.1.134), encoded by ROI_04410.
- dTDP-4-dehydro-6-deoxy-L-mannose(2-) <-> dTDP-4-dehydro-6-deoxy-alpha-D-glucose in the intracellular. dTDP-4-dehydro-6-deoxy-D-glucose 3,5-epimerase (EC 5.1.3.13), encoded by ROI_04450.
- H2O + dTDP-4-dehydro-6-deoxy-alpha-D-glucose <-> dTDP-alpha-D-glucose in the intracellular. dTDPglucose 4,6-hydro-lyase (EC 4.2.1.46), encoded by ROI_04430.
- H(+) + diphosphate(3-) + dTDP-alpha-D-glucose <-> H(+) + dTTP(3-) + alpha-D-glucose 1-phosphate(2-) in the intracellular. dTTP:alpha-D-glucose-1-phosphate thymidylyltransferase (EC 2.7.7.24, 2.7.7.33), encoded by ROI_04440.
- beta-D-glucose 6-phosphate(2-) <-> alpha-D-glucose 1-phosphate(2-) in the intracellular. alpha-D-Glucose 1-phosphate 1,6-phosphomutase (EC 5.4.2.2, 5.4.2.5), encoded by ROI_36270.

Subsystem: Streptomycin biosynthesis